# Cardiolipin Biosynthesis CL(12:0/a-21:0/23:0/24:0) (SMP0266975)

Organism: Mus musculus
Category: Metabolite Pathway / Metabolic

## Description
Cardiolipin (CL) is an important component of the inner mitochondrial membrane where it constitutes about 20% of the total lipid composition. It is essential for the optimal function of numerous enzymes that are involved in mitochondrial energy metabolism (Wikipedia). Cardiolipin biosynthesis occurs mainly in the mitochondria, but there also exists an alternative synthesis route for CDP-diacylglycerol that takes place in the endoplasmic reticulum. This second route may supplement this pathway. All membrane-localized enzymes are coloured dark green in the image. First, dihydroxyacetone phosphate (or glycerone phosphate) from glycolysis is used by the cytosolic enzyme glycerol-3-phosphate dehydrogenase [NAD(+)] to synthesize sn-glycerol 3-phosphate. Second, the mitochondrial outer membrane enzyme glycerol-3-phosphate acyltransferase esterifies an acyl-group to the sn-1 position of sn-glycerol 3-phosphate to form 1-acyl-sn-glycerol 3-phosphate (lysophosphatidic acid or LPA). Third, the enzyme 1-acyl-sn-glycerol-3-phosphate acyltransferase converts LPA into phosphatidic acid (PA or 1,2-diacyl-sn-glycerol 3-phosphate) by esterifying an acyl-group to the sn-2 position of the glycerol backbone. PA is then transferred to the inner mitochondrial membrane to continue cardiolipin synthesis. Fourth, magnesium-dependent phosphatidate cytidylyltransferase catalyzes the conversion of PA into CDP-diacylglycerol. Fifth, CDP-diacylglycerol--glycerol-3-phosphate 3-phosphatidyltransferase synthesizes phosphatidylglycerophosphate (PGP). Sixth, phosphatidylglycerophosphatase and protein-tyrosine phosphatase dephosphorylates PGP to form phosphatidylglycerol (PG). Last, cardiolipin synthase catalyzes the synthesis of cardiolipin by transferring a phosphatidyl group from a second CDP-diacylglycerol to PG. It requires a divalent metal cation cofactor.

## References
PMID 3027100, PMID 3755721, PMID 3015943, PMID 1721057, PMID 16682971, PMID 16141072